AGORA 1.03 Corynebacterium striatum ATCC 6940: Fatty acid oxidation
Organism: Corynebacterium striatum ATCC 6940
7 reactions and 5 genes.

1. acetyl-CoA C-acyltransferase (butanoyl-CoA) (r), EC 2.3.1.16, 2.3.1.9
   Acetyl-CoA + Butanoyl-CoA <=> 3-Oxohexanoyl-CoA + Coenzyme A  (cytosol)
   Genes: (g.1991.peg.1554 or g.1991.peg.265 or g.1991.peg.1655 or g.1991.peg.943) or (g.1991.peg.943 or g.1991.peg.1655 or g.1991.peg.265)

2. acetyl-CoA C-acyltransferase (hexanoyl-CoA) (r), EC 2.3.1.9
   Acetyl-CoA + Hexanoyl-CoA (n-C6:0CoA) <=> 3-Oxooctanoyl-CoA + Coenzyme A  (cytosol)
   Genes: g.1991.peg.1655 or g.1991.peg.265 or g.1991.peg.943 or g.1991.peg.1554

3. acetyl-CoA C-acyltransferase (octanoyl-CoA) (r), EC 2.3.1.16, 2.3.1.9
   Acetyl-CoA + Octanoyl-CoA (n-C8:0CoA) <=> 3-Oxodecanoyl-CoA + Coenzyme A  (cytosol)
   Genes: g.1991.peg.1554 or g.1991.peg.265 or g.1991.peg.1655 or g.1991.peg.943

4. acetyl-CoA C-acyltransferase (decanoyl-CoA) (r), EC 2.3.1.9
   Acetyl-CoA + Decanoyl-CoA (n-C10:0CoA) <=> 3-Oxododecanoyl-CoA + Coenzyme A  (cytosol)
   Genes: g.1991.peg.1554 or g.1991.peg.943 or g.1991.peg.265 or g.1991.peg.1655

5. acetyl-CoA C-acyltransferase (dodecanoyl-CoA) (r), EC 2.3.1.16, 2.3.1.9
   Acetyl-CoA + Dodecanoyl-CoA (n-C12:0CoA) <=> 3-Oxotetradecanoyl-CoA + Coenzyme A  (cytosol)
   Genes: g.1991.peg.1554 or g.1991.peg.943 or g.1991.peg.1655 or g.1991.peg.265

6. acetyl-CoA C-acyltransferase (tetradecanoyl-CoA) (r), EC 2.3.1.155, 2.3.1.16, 2.3.1.9
   Acetyl-CoA + Tetradecanoyl-CoA (n-C14:0CoA) <=> 3-oxopalmitoyl-CoA(4-) + Coenzyme A  (cytosol)
   Genes: g.1991.peg.1655 or g.1991.peg.265 or g.1991.peg.943 or g.1991.peg.1554

7. Malonyl Coenzyme A-Acp Transacylase, EC 2.3.1.-, 2.3.1.0, 2.3.1.39
   acyl carrier protein + Malonyl-CoA <=> Coenzyme A + Malonyl-[acyl-carrier protein]  (cytosol)
   Genes: g.1991.peg.666

Genes: g.1991.peg.1554, g.1991.peg.265, g.1991.peg.1655, g.1991.peg.943, g.1991.peg.666